P3_A10 (Mvgnu/glyclact): Metabolite Repair
Organism: an organism or community that the file does not name
6 reactions and 1 gene.
The model file names no subsystems; reactions are grouped by the subsystem or pathway that their identifiers have in BiGG, VMH, KEGG or MetaCyc, so a group may be only a fragment of its pathway.

- H2O + NADH -> (R)-NADHX in the cytosol. NADH hydratase, spontaneous (no gene).
- Adenosine 5'-(3-{5-[(2S)-5-carbamoyl-2-hydroxy-3,4-dihydropyridin-1-yl]-5-deoxy-?-D-ribofuranosyl} dihydrogen diphosphate) <-> (R)-NADHX in the cytosol. NADHX epimerase, encoded by HBJIPAMK_03758.
- ADP + Adenosine 5'-(3-{5-[(2S)-5-carbamoyl-2-hydroxy-3,4-dihydropyridin-1-yl]-5-deoxy-?-D-ribofuranosyl} dihydrogen diphosphate) -> AMP + H+ + NADH + Phosphate in the cytosol. NADHX dehydratase, encoded by HBJIPAMK_03758.
- H2O + NADPH -> (S)-NADPHX in the cytosol. NADPH hydratase, spontaneous (no gene).
- ADP + (S)-NADPHX -> AMP + H+ + NADPH + Phosphate in the cytosol. NADPHX dehydratase, encoded by HBJIPAMK_03758.
- (R)-NADPHX <-> (S)-NADPHX in the cytosol. NADPHX epimerase, encoded by HBJIPAMK_03758.